L-tryptophan degradation X (mammalian, via tryptamine) in an organism or community that the file does not name
Subsystem of filtered-Reactions.tbl (DriesClose/Validation-PaRMMoSaHN), a genome-scale metabolic model of an organism or community that the file does not name. It holds 43 reactions and 6 genes.

reaction | equation | compartment | EC | gene rule | PMID
2,5-dioxopentanoate:NADP+ 5-oxidoreductase | H2O + NADP + 2,5-Dioxopentanoate <=> 2 H+ + 2-Oxoglutarate + NADPH | cytosol | 1.2.1.3, 1.1.1.70 | BPNJPA_01710 or BPNJPA_01715 or BPNJPA_14555 | -
Acetaldehyde:NAD+ oxidoreductase | H2O + NAD + Acetaldehyde => 2 H+ + NADH + Acetate | cytosol | 1.2.1.3, 1.1.1.70 | BPNJPA_01710 or BPNJPA_01715 or BPNJPA_14555 | -
3-aminopropanal:NAD+ oxidoreductase | 2 H+ + NADH + beta-Alanine <=> H2O + NAD + 3-Aminopropanal | cytosol | 1.2.1.3, 1.1.1.70 | BPNJPA_01710 or BPNJPA_01715 or BPNJPA_14555 | -
D-Glyceraldehyde:NAD+ oxidoreductase | H2O + NAD + D-Glyceraldehyde => 2 H+ + NADH + Glycerate | cytosol | 1.2.1.3, 1.1.1.70 | BPNJPA_01710 or BPNJPA_01715 or BPNJPA_14555 | -
4-Aminobutyraldehyde:NAD+ oxidoreductase | H2O + NADP + 4-Aminobutanal => 2 H+ + NADPH + GABA | cytosol | 1.2.1.3, 1.1.1.70 | BPNJPA_01710 or BPNJPA_01715 or BPNJPA_14555 | -
Tryptamine:oxygen oxidoreductase(deaminating)(flavin-containing) | H2O + O2 + Tryptamine => H2O2 + NH3 + Indoleacetaldehyde | cytosol | 1.4.3.4, 1.4.3.9 | BPNJPA_00660 or BPNJPA_10130 | -
Indole-3-acetaldehyde:NAD+ oxidoreductase | H2O + NAD + Indoleacetaldehyde <=> 2 H+ + NADH + Indoleacetate | cytosol | 1.2.1.3, 1.1.1.70 | BPNJPA_01710 or BPNJPA_01715 or BPNJPA_14555 | -
indole-3-ethanol:NADP+ oxidoreductase | NADP + Tryptophol <=> H+ + NADPH + Indoleacetaldehyde | cytosol | 1.1.1.2 | BPNJPA_10250 | -
Tyramine:oxygen oxidoreductase(deaminating)(flavin-containing) | H2O + O2 + Tyramine => H2O2 + NH3 + 4-Hydroxyphenylacetaldehyde | cytosol | 1.4.3.4, 1.4.3.9 | BPNJPA_00660 or BPNJPA_10130 | -
Aminoacetone:oxygen oxidoreductase(deaminating)(flavin-containing) | H2O + O2 + Aminoacetone => H2O2 + NH3 + 2-Oxopropanal | cytosol | 1.4.3.4, 1.4.3.9 | BPNJPA_00660 or BPNJPA_10130 | -
ALDEHYDE DEHYDROGENASE | H2O + NAD + 2-Oxopropanal => Pyruvate + 2 H+ + NADH | cytosol | 1.2.1.3, 1.1.1.70 | BPNJPA_01710 or BPNJPA_01715 or BPNJPA_14555 | -
4-[(1R)-2-Amino-1-hydroxyethyl]-1,2-benzenediol:oxygen oxidoreductase(deaminating)(flavin-containing) | H2O + O2 + Arterenol => H2O2 + NH3 + 3,4-Dihydroxymandelaldehyde | cytosol | 1.4.3.4, 1.4.3.9 | BPNJPA_00660 or BPNJPA_10130 | -
3,4-Dihydroxymandelaldehyde:NAD+ oxidoreductase | H2O + NAD + 3,4-Dihydroxymandelaldehyde <=> 2 H+ + NADH + Dihydroxymandelic acid | cytosol | 1.2.1.3, 1.1.1.70 | BPNJPA_01710 or BPNJPA_01715 or BPNJPA_14555 | -
4-aminobutanal:NAD+ 1-oxidoreductase | H2O + NAD + 4-Aminobutanal => 2 H+ + NADH + GABA | cytosol | 1.2.1.3, 1.1.1.70 | BPNJPA_01710 or BPNJPA_01715 or BPNJPA_14555 | -
Phenethylamine:oxygen oxidoreductase (deaminating) | H2O + O2 + Phenethylamine => H2O2 + NH3 + alpha-Tolualdehyde | cytosol | 1.4.3.4, 1.4.3.9 | BPNJPA_00660 or BPNJPA_10130 | -
5-Hydroxytryptamine:oxygen oxidoreductase(deaminating)(flavin-containing) | H2O + O2 + Serotonin => H2O2 + NH3 + 5-Hydroxyindoleacetaldehyde | cytosol | 1.4.3.4, 1.4.3.9 | BPNJPA_00660 or BPNJPA_10130 | -
5-Hydroxyindoleacetaldehyde:NAD+ oxidoreductase | H2O + NAD + 5-Hydroxyindoleacetaldehyde <=> 2 H+ + NADH + 5-Hydroxyindoleacetate | cytosol | 1.2.1.3, 1.1.1.70 | BPNJPA_01710 or BPNJPA_01715 or BPNJPA_14555 | -
4-[(1R)-1-Hydroxy-2-(methylamino)ethyl]-1,2-benzenediol:oxygen oxidoreductase(deaminating)(flavin-containing) | H2O + O2 + L-Adrenaline => H2O2 + 3,4-Dihydroxymandelaldehyde + Methanamine | cytosol | 1.4.3.4, 1.4.3.9 | BPNJPA_00660 or BPNJPA_10130 | -
2-Propyn-1-al:NAD+ oxidoreductase | H2O + NAD + 2-Propyn-1-al <=> 2 H+ + NADH + Propynoate | cytosol | 1.2.1.3, 1.1.1.70 | BPNJPA_01710 or BPNJPA_01715 or BPNJPA_14555 | -
D-Glucuronolactone:NAD+ oxidoreductase | 2 H2O + NAD + Glucurone => 3 H+ + NADH + D-Glucarate | cytosol | 1.2.1.3, 1.1.1.70 | BPNJPA_01710 or BPNJPA_01715 or BPNJPA_14555 | -
4-Trimethylammoniobutanal:NAD+ 1-oxidoreductase | H2O + NAD + 4-Trimethylammoniobutanal <=> 2 H+ + NADH + gamma-butyrobetaine | cytosol | 1.2.1.3, 1.1.1.70 | BPNJPA_01710 or BPNJPA_01715 or BPNJPA_14555 | -
(S)-Methylmalonate semialdehyde:NAD+ oxidoreductase | H2O + NAD + 3-Oxo-2-methylpropanoate <=> 2 H+ + NADH + Methylmalonate | cytosol | 1.2.1.3, 1.1.1.70 | BPNJPA_01710 or BPNJPA_01715 or BPNJPA_14555 | -
N-Acetylputrescine:oxygen oxidoreductase(deaminating)(flavin-containing) | H2O + O2 + N-Acetylputrescine => H2O2 + NH3 + N4-Acetylaminobutanal | cytosol | 1.4.3.4, 1.4.3.9 | BPNJPA_00660 or BPNJPA_10130 | -
N4-Acetylaminobutanal:NAD+ oxidoreductase | H2O + NAD + N4-Acetylaminobutanal <=> 2 H+ + NADH + 4-Acetamidobutanoate | cytosol | 1.2.1.3, 1.1.1.70 | BPNJPA_01710 or BPNJPA_01715 or BPNJPA_14555 | -
Imidazole acetaldehyde:NAD+ oxidoreductase | H2O + NAD + Imidazole acetaldehyde <=> 2 H+ + NADH + 4-Imidazoleacetate | cytosol | 1.2.1.3, 1.1.1.70 | BPNJPA_01710 or BPNJPA_01715 or BPNJPA_14555 | -
4-(2-Aminoethyl)-1,2-benzenediol:oxygen oxidoreductase(deaminating)(flavin-containing) | H2O + O2 + Dopamine => H2O2 + NH3 + Protocatechuatealdehyde | cytosol | 1.4.3.4, 1.4.3.9 | BPNJPA_00660 or BPNJPA_10130 | -
3,4-Dihydroxyphenylacetaldehyde:NAD+ oxidoreductase | H2O + NAD + Protocatechuatealdehyde <=> 2 H+ + NADH + Homoprotocatechuate | cytosol | 1.2.1.3, 1.1.1.70 | BPNJPA_01710 or BPNJPA_01715 or BPNJPA_14555 | -
3alpha,7alpha-Dihydroxy-5beta-cholestan-26-al:NAD+ oxidoreductase | H2O + NAD + 3alpha,7alpha-Dihydroxy-5beta-cholestan-26-al <=> 2 H+ + NADH + 3alpha,7alpha-Dihydroxy-5beta-cholestanate | cytosol | 1.2.1.3, 1.1.1.70 | BPNJPA_01710 or BPNJPA_01715 or BPNJPA_14555 | -
N-Methylhistamine:oxygen oxidoreductase (deaminating) (copper-containing) | H2O + O2 + 3-Methylhistamine => H2O2 + NH3 + Methylimidazoleacetaldehyde | cytosol | 1.4.3.4, 1.4.3.9 | BPNJPA_00660 or BPNJPA_10130 | -
3-Methoxytyramine:oxygen oxidoreductase (deaminating) (copper-containing) | H2O + O2 + 3-Methoxytyramine => H2O2 + NH3 + 3-Methoxy-4-hydroxyphenylacetaldehyde | cytosol | 1.4.3.4, 1.4.3.9 | BPNJPA_00660 or BPNJPA_10130 | -
L-Normetanephrine:oxygen oxidoreductase (deaminating) (copper-containing) | H2O + O2 + L-Normetanephrine => H2O2 + NH3 + 3-Methoxy-4-hydroxyphenylglycolaldehyde | cytosol | 1.4.3.4, 1.4.3.9 | BPNJPA_00660 or BPNJPA_10130 | -
3-Methoxy-4-hydroxyphenylglycolaldehyde:NAD+ oxidoreductase | H2O + NAD + 3-Methoxy-4-hydroxyphenylglycolaldehyde <=> 2 H+ + NADH + Vanillylmandelic acid | cytosol | 1.2.1.3, 1.1.1.70 | BPNJPA_01710 or BPNJPA_01715 or BPNJPA_14555 | -
L-Metanephrine:oxygen oxidoreductase (deaminating) (flavin-containing) | H2O + O2 + L-Metanephrine => H2O2 + Methanamine + 3-Methoxy-4-hydroxyphenylglycolaldehyde | cytosol | 1.4.3.4, 1.4.3.9 | BPNJPA_00660 or BPNJPA_10130 | -
3-Hydroxykynurenamine:oxygen oxidoreductase(deaminating)(flavin-containing) | O2 + 3-Hydroxykynurenamine => H2O2 + NH3 + Quinoline-4,8-diol | cytosol | 1.4.3.4, 1.4.3.9 | BPNJPA_00660 or BPNJPA_10130 | -
5-Hydroxykynurenamine:oxygen oxidoreductase(deaminating)(flavin-containing) | O2 + 5-Hydroxykynurenamine => H2O2 + NH3 + Quinoline-4,6-diol | cytosol | 1.4.3.4, 1.4.3.9 | BPNJPA_00660 or BPNJPA_10130 | -
Chloroacetaldehyde:NAD+ oxidoreductase | H2O + NAD + 2-Chloroethanal <=> 2 H+ + NADH + Chloroacetic acid | cytosol | 1.2.1.3, 1.1.1.70 | BPNJPA_01710 or BPNJPA_01715 or BPNJPA_14555 | -
Aldehyde:NAD+ oxidoreductase | H2O + NAD + Perillaldehyde <=> 2 H+ + NADH + Perillic acid | cytosol | 1.2.1.3, 1.1.1.70 | BPNJPA_01710 or BPNJPA_01715 or BPNJPA_14555 | -
1-octanal dehydrogenase (NAD+) | H2O + NAD + octanal <=> 2 H+ + NADH + octanoate | cytosol | 1.2.1.3, 1.1.1.70 | BPNJPA_01710 or BPNJPA_01715 or BPNJPA_14555 | -
didemethylcitalopram:oxygen oxidoreductase(deaminating)(flavin-containing) | H2O + O2 + Didemethylcitalopram => H2O2 + NH3 + Citalopram aldehyde | cytosol | 1.4.3.4, 1.4.3.9 | BPNJPA_00660 or BPNJPA_10130 | -
Citalopram:oxygen oxidoreductase(deaminating)(flavin-containing) | H2O + O2 + Citalopram => H2O2 + Citalopram aldehyde + (CH3)2NH | cytosol | 1.4.3.4, 1.4.3.9 | BPNJPA_00660 or BPNJPA_10130 | -
Demethylcitalopram:oxygen oxidoreductase(deaminating)(flavin-containing) | H2O + O2 + Demethylcitalopram => H2O2 + Methanamine + Citalopram aldehyde | cytosol | 1.4.3.4, 1.4.3.9 | BPNJPA_00660 or BPNJPA_10130 | -
aldehyde dehydrogenase, putative / antiquitin, putative | H2O + NADP + Acetaldehyde => 2 H+ + NADPH + Acetate | cytosol | 1.2.1.3, 1.1.1.70 | BPNJPA_01710 or BPNJPA_01715 or BPNJPA_14555 | -
3-Butyn-1-al:NAD+ oxidoreductase | H2O + NAD + 3-Butyn-1-al <=> 2 H+ + NADH + 3-Butynoate | cytosol | 1.2.1.3, 1.1.1.70 | BPNJPA_01710 or BPNJPA_01715 or BPNJPA_14555 | -